One subsystem of AGORA2 Escherichia coli KTE80, a genome-scale metabolic model of Escherichia coli KTE80, version 2.01: 9 reactions and 11 genes.

- Fe2+ + Protoporphyrin → 2 H+ + Protoheme in the cytosol. Ferrochelatase, Cytosol, encoded by A1UW_RS04530.
- Farnesyl diphosphate + H2O + Protoheme → Heme O + Diphosphate in the cytosol. Heme O synthase (EC 2.5.1.-), encoded by A1UW_RS04760.
- L-Glutamate 1-semialdehyde ⇌ 5-Amino-4-oxopentanoate in the cytosol. glutamate-1-semialdehyde aminotransferase (EC 5.4.3.8), encoded by A1UW_RS06110.
- 2 5-Amino-4-oxopentanoate → 2 H2O + H+ + Porphobilinogen in the cytosol. Porphobilinogen Synthase (EC 4.2.1.24), encoded by A1UW_RS05040.
- H2O + 4 Porphobilinogen → Hydroxymethylbilane + 4 Ammonium in the cytosol. Hydroxymethylbilane Synthase (EC 2.5.1.61, 4.3.1.8), encoded by A1UW_RS10495.
- Hydroxymethylbilane → H2O + Uroporphyrinogen III in the cytosol. Uroporphyrinogen-Iii Synthase (EC 4.2.1.75), encoded by (A1UW_RS10500 or WP_000026054.1) or (A1UW_RS05195 or WP_001275859.1).
- 4 H+ + Uroporphyrinogen III → 4 CO2 + Coproporphyrinogen III in the cytosol. Uroporphyrinogen Decarboxylase (Uroporphyrinogen Iii) (EC 4.1.1.37), encoded by A1UW_RS09535.
- Coproporphyrinogen III + 2 H+ + O2 → 2 CO2 + 2 H2O + Protoporphyrinogen IX in the cytosol. Coproporphyrinogen Oxidase (O2 Required) (EC 1.3.3.3), encoded by A1UW_RS18160.
- UroporphyrinogenI + 4 H+ → 4 CO2 + Coproporphyrinogen I in the cytosol. uroporphyrinogen decarboxylase (uroporphyrinogen I) (EC 4.1.1.37), encoded by A1UW_RS09535.

Genes: A1UW_RS18160, A1UW_RS04530, A1UW_RS06110, A1UW_RS04760, A1UW_RS10495, A1UW_RS05040, A1UW_RS10500, WP_000026054.1, A1UW_RS05195, WP_001275859.1, A1UW_RS09535

Subsystem: Heme synthesis